Cell Envelope Biosynthesis in an organism or community that the file does not name (part 1 of 3)
Subsystem of sma_target_model_sco (kaist-sbml/gem), a genome-scale metabolic model of an organism or community that the file does not name. It holds 228 reactions and 83 genes.

1. 3-oxoacyl-[acyl-carrier-protein] reductase (n-C4:0) (3OAR40), EC 1.1.1.100
   Acetoacetyl-ACP + NADPH + H+ <-> (3R)-3-Hydroxyacyl-[acyl-carrier protein] + NADP+  (cytoplasm)
   Genes: SAP1_RS18925 or SAP1_RS36100 or SAP1_RS10165 or SAP1_RS31685 or SAP1_RS33310 or SAP1_RS34140 or SAP1_RS18390 or SAP1_RS31985 or SAP1_RS34650 or SAP1_RS12505 or SAP1_RS18925 or SAP1_RS36100 or SAP1_RS32025 or SAP1_RS10165 or SAP1_RS13080 or SAP1_RS33310 or SAP1_RS34140 or SAP1_RS30350 or SAP1_RS12505 or SAP1_RS33175 or SAP1_RS37075 or SAP1_RS05195 or SAP1_RS10165

2. 3-oxoacyl-[acyl-carrier-protein] synthase (n-C5:0) (3OAS50)
   Propionyl-ACP (n-C3:0ACP) + Malonyl-[acyl-carrier protein] + H+ -> 3-Oxopentanoyl-[acyl-carrier protein] + acyl carrier protein + CO2  (cytoplasm)
   Genes: SAP1_RS14805 or SAP1_RS12450 or SAP1_RS29905 or SAP1_RS18985 or SAP1_RS15360 or SAP1_RS12025 or SAP1_RS14805 or SAP1_RS14810 or SAP1_RS18960 or SAP1_RS12450 or SAP1_RS29905 or SAP1_RS18985 or SAP1_RS12445 or SAP1_RS15360 or SAP1_RS12025 or SAP1_RS00960

3. 3-oxoacyl-[acyl-carrier-protein] reductase (n-C5:0) (3OAR50)
   H+ + NADPH + 3-Oxopentanoyl-[acyl-carrier protein] <-> NADP+ + (R)-3-Hydroxypentanoyl-[acyl-carrier protein]  (cytoplasm)
   Genes: SAP1_RS18925 or SAP1_RS36100 or SAP1_RS10165 or SAP1_RS31685 or SAP1_RS33310 or SAP1_RS34140 or SAP1_RS18390 or SAP1_RS31985 or SAP1_RS34650 or SAP1_RS12505 or SAP1_RS18925 or SAP1_RS36100 or SAP1_RS32025 or SAP1_RS10165 or SAP1_RS13080 or SAP1_RS33310 or SAP1_RS34140 or SAP1_RS30350 or SAP1_RS12505 or SAP1_RS33175 or SAP1_RS37075 or SAP1_RS05195 or SAP1_RS10165

4. 3-hydroxyacyl-[acyl-carrier-protein] dehydratase (n-C5:0) (3HAD50)
   (R)-3-Hydroxypentanoyl-[acyl-carrier protein] -> H2O + trans-pent-2-enoyl-[acyl-carrier protein]  (cytoplasm)

5. enoyl-[acyl-carrier-protein] reductase (NADH) (n-C5:0) (EAR50x)
   trans-pent-2-enoyl-[acyl-carrier protein] + H+ + NADH -> Pentanoyl-ACP (n-C5:0ACP) + NAD+  (cytoplasm)
   Genes: SAP1_RS12040 or SAP1_RS33315

6. 3-oxoacyl-[acyl-carrier-protein] synthase (n-C7:0) (3OAS70)
   Pentanoyl-ACP (n-C5:0ACP) + H+ + Malonyl-[acyl-carrier protein] -> 3-Oxoheptanoyl-[acyl-carrier protein] + acyl carrier protein + CO2  (cytoplasm)
   Genes: SAP1_RS14805 or SAP1_RS12450 or SAP1_RS29905 or SAP1_RS18985 or SAP1_RS15360 or SAP1_RS12025 or SAP1_RS14805 or SAP1_RS14810 or SAP1_RS18960 or SAP1_RS12450 or SAP1_RS29905 or SAP1_RS18985 or SAP1_RS12445 or SAP1_RS15360 or SAP1_RS12025 or SAP1_RS00960

7. 3-oxoacyl-[acyl-carrier-protein] reductase (n-C7:0) (3OAR70)
   3-Oxoheptanoyl-[acyl-carrier protein] + H+ + NADPH <-> (R)-3-Hydroxyheptanoyl-[acyl-carrier protein] + NADP+  (cytoplasm)
   Genes: SAP1_RS18925 or SAP1_RS36100 or SAP1_RS10165 or SAP1_RS31685 or SAP1_RS33310 or SAP1_RS34140 or SAP1_RS18390 or SAP1_RS31985 or SAP1_RS34650 or SAP1_RS12505 or SAP1_RS18925 or SAP1_RS36100 or SAP1_RS32025 or SAP1_RS10165 or SAP1_RS13080 or SAP1_RS33310 or SAP1_RS34140 or SAP1_RS30350 or SAP1_RS12505 or SAP1_RS33175 or SAP1_RS37075 or SAP1_RS05195 or SAP1_RS10165

8. 3-hydroxyacyl-[acyl-carrier-protein] dehydratase (n-C7:0) (3HAD70)
   (R)-3-Hydroxyheptanoyl-[acyl-carrier protein] -> H2O + trans-hep-2-enoyl-[acyl-carrier protein]  (cytoplasm)

9. enoyl-[acyl-carrier-protein] reductase (NADH) (n-C7:0) (EAR70x)
   NADH + trans-hep-2-enoyl-[acyl-carrier protein] + H+ -> Heptanoyl-ACP (n-C7:0ACP) + NAD+  (cytoplasm)
   Genes: SAP1_RS12040 or SAP1_RS33315

10. 3-oxoacyl-[acyl-carrier-protein] synthase (n-C9:0) (3OAS90)
   Malonyl-[acyl-carrier protein] + Heptanoyl-ACP (n-C7:0ACP) + H+ -> 3-Oxononanoyl-[acyl-carrier protein] + acyl carrier protein + CO2  (cytoplasm)
   Genes: SAP1_RS14805 or SAP1_RS12450 or SAP1_RS29905 or SAP1_RS18985 or SAP1_RS15360 or SAP1_RS12025 or SAP1_RS14805 or SAP1_RS14810 or SAP1_RS18960 or SAP1_RS12450 or SAP1_RS29905 or SAP1_RS18985 or SAP1_RS12445 or SAP1_RS15360 or SAP1_RS12025 or SAP1_RS00960

11. 3-oxoacyl-[acyl-carrier-protein] reductase (n-C9:0) (3OAR90)
   3-Oxononanoyl-[acyl-carrier protein] + H+ + NADPH <-> NADP+ + (R)-3-Hydroxynonanoyl-[acyl-carrier protein]  (cytoplasm)
   Genes: SAP1_RS18925 or SAP1_RS36100 or SAP1_RS10165 or SAP1_RS31685 or SAP1_RS33310 or SAP1_RS34140 or SAP1_RS18390 or SAP1_RS31985 or SAP1_RS34650 or SAP1_RS12505 or SAP1_RS18925 or SAP1_RS36100 or SAP1_RS32025 or SAP1_RS10165 or SAP1_RS13080 or SAP1_RS33310 or SAP1_RS34140 or SAP1_RS30350 or SAP1_RS12505 or SAP1_RS33175 or SAP1_RS37075 or SAP1_RS05195 or SAP1_RS10165

12. 3-hydroxyacyl-[acyl-carrier-protein] dehydratase (n-C9:0) (3HAD90)
   (R)-3-Hydroxynonanoyl-[acyl-carrier protein] -> trans-non-2-enoyl-[acyl-carrier protein] + H2O  (cytoplasm)

13. enoyl-[acyl-carrier-protein] reductase (NADH) (n-C9:0) (EAR90x)
   trans-non-2-enoyl-[acyl-carrier protein] + H+ + NADH -> Nonanoyl-ACP (n-C9:0ACP) + NAD+  (cytoplasm)
   Genes: SAP1_RS12040 or SAP1_RS33315

14. 3-oxoacyl-[acyl-carrier-protein] synthase (n-C11:0) (3OAS110)
   Malonyl-[acyl-carrier protein] + H+ + Nonanoyl-ACP (n-C9:0ACP) -> 3-Oxoundecanoyl-[acyl-carrier protein] + acyl carrier protein + CO2  (cytoplasm)
   Genes: SAP1_RS14805 or SAP1_RS12450 or SAP1_RS29905 or SAP1_RS18985 or SAP1_RS15360 or SAP1_RS12025 or SAP1_RS14805 or SAP1_RS14810 or SAP1_RS18960 or SAP1_RS12450 or SAP1_RS29905 or SAP1_RS18985 or SAP1_RS12445 or SAP1_RS15360 or SAP1_RS12025 or SAP1_RS00960

15. 3-oxoacyl-[acyl-carrier-protein] reductase (n-C11:0) (3OAR110)
   3-Oxoundecanoyl-[acyl-carrier protein] + NADPH + H+ <-> (R)-3-Hydroxyundecanoyl-[acyl-carrier protein] + NADP+  (cytoplasm)
   Genes: SAP1_RS18925 or SAP1_RS36100 or SAP1_RS10165 or SAP1_RS31685 or SAP1_RS33310 or SAP1_RS34140 or SAP1_RS18390 or SAP1_RS31985 or SAP1_RS34650 or SAP1_RS12505 or SAP1_RS18925 or SAP1_RS36100 or SAP1_RS32025 or SAP1_RS10165 or SAP1_RS13080 or SAP1_RS33310 or SAP1_RS34140 or SAP1_RS30350 or SAP1_RS12505 or SAP1_RS33175 or SAP1_RS37075 or SAP1_RS05195 or SAP1_RS10165

16. 3-hydroxyacyl-[acyl-carrier-protein] dehydratase (n-C11:0) (3HAD110)
   (R)-3-Hydroxyundecanoyl-[acyl-carrier protein] -> H2O + trans-undec-2-enoyl-[acyl-carrier protein]  (cytoplasm)

17. enoyl-[acyl-carrier-protein] reductase (NADH) (n-C11:0) (EAR110x)
   trans-undec-2-enoyl-[acyl-carrier protein] + H+ + NADH -> Undecanoyl-ACP (n-C11:0ACP) + NAD+  (cytoplasm)
   Genes: SAP1_RS12040 or SAP1_RS33315

18. 3-oxoacyl-[acyl-carrier-protein] synthase (n-C13:0) (3OAS130)
   Malonyl-[acyl-carrier protein] + Undecanoyl-ACP (n-C11:0ACP) + H+ -> 3-Oxotridecanoyl-[acyl-carrier protein] + acyl carrier protein + CO2  (cytoplasm)
   Genes: SAP1_RS14805 or SAP1_RS12450 or SAP1_RS29905 or SAP1_RS18985 or SAP1_RS15360 or SAP1_RS12025 or SAP1_RS14805 or SAP1_RS14810 or SAP1_RS18960 or SAP1_RS12450 or SAP1_RS29905 or SAP1_RS18985 or SAP1_RS12445 or SAP1_RS15360 or SAP1_RS12025 or SAP1_RS00960

19. 3-oxoacyl-[acyl-carrier-protein] reductase (n-C13:0) (3OAR130)
   NADPH + H+ + 3-Oxotridecanoyl-[acyl-carrier protein] <-> (R)-3-Hydroxytridecanoyl-[acyl-carrier protein] + NADP+  (cytoplasm)
   Genes: SAP1_RS18925 or SAP1_RS36100 or SAP1_RS10165 or SAP1_RS31685 or SAP1_RS33310 or SAP1_RS34140 or SAP1_RS18390 or SAP1_RS31985 or SAP1_RS34650 or SAP1_RS12505 or SAP1_RS18925 or SAP1_RS36100 or SAP1_RS32025 or SAP1_RS10165 or SAP1_RS13080 or SAP1_RS33310 or SAP1_RS34140 or SAP1_RS30350 or SAP1_RS12505 or SAP1_RS33175 or SAP1_RS37075 or SAP1_RS05195 or SAP1_RS10165

20. 3-hydroxyacyl-[acyl-carrier-protein] dehydratase (n-C13:0) (3HAD130)
   (R)-3-Hydroxytridecanoyl-[acyl-carrier protein] -> trans-tridec-2-enoyl-[acyl-carrier protein] + H2O  (cytoplasm)

21. enoyl-[acyl-carrier-protein] reductase (NADH) (n-C13:0) (EAR130x)
   trans-tridec-2-enoyl-[acyl-carrier protein] + H+ + NADH -> Tridecanoyl-ACP (n-C13:0ACP) + NAD+  (cytoplasm)
   Genes: SAP1_RS12040 or SAP1_RS33315

22. 3-oxoacyl-[acyl-carrier-protein] synthase (n-C15:0) (3OAS150)
   Malonyl-[acyl-carrier protein] + Tridecanoyl-ACP (n-C13:0ACP) + H+ -> 3-Oxopentadecanoyl-[acyl-carrier protein] + acyl carrier protein + CO2  (cytoplasm)
   Genes: SAP1_RS14805 or SAP1_RS12450 or SAP1_RS29905 or SAP1_RS18985 or SAP1_RS15360 or SAP1_RS12025 or SAP1_RS14805 or SAP1_RS14810 or SAP1_RS18960 or SAP1_RS12450 or SAP1_RS29905 or SAP1_RS18985 or SAP1_RS12445 or SAP1_RS15360 or SAP1_RS12025 or SAP1_RS00960

23. 3-oxoacyl-[acyl-carrier-protein] reductase (n-C15:0) (3OAR150)
   3-Oxopentadecanoyl-[acyl-carrier protein] + H+ + NADPH <-> NADP+ + (R)-3-Hydroxypentadecanoyl-[acyl-carrier protein]  (cytoplasm)
   Genes: SAP1_RS18925 or SAP1_RS36100 or SAP1_RS10165 or SAP1_RS31685 or SAP1_RS33310 or SAP1_RS34140 or SAP1_RS18390 or SAP1_RS31985 or SAP1_RS34650 or SAP1_RS12505 or SAP1_RS18925 or SAP1_RS36100 or SAP1_RS32025 or SAP1_RS10165 or SAP1_RS13080 or SAP1_RS33310 or SAP1_RS34140 or SAP1_RS30350 or SAP1_RS12505 or SAP1_RS33175 or SAP1_RS37075 or SAP1_RS05195 or SAP1_RS10165

24. 3-hydroxyacyl-[acyl-carrier-protein] dehydratase (n-C15:0) (3HAD150)
   (R)-3-Hydroxypentadecanoyl-[acyl-carrier protein] -> H2O + trans-pentadec-2-enoyl-[acyl-carrier protein]  (cytoplasm)

25. enoyl-[acyl-carrier-protein] reductase (NADH) (n-C15:0) (EAR150x)
   H+ + NADH + trans-pentadec-2-enoyl-[acyl-carrier protein] -> Pentadecanoyl-ACP (n-C15:0ACP) + NAD+  (cytoplasm)
   Genes: SAP1_RS12040 or SAP1_RS33315

26. 3-oxoacyl-[acyl-carrier-protein] synthase (n-C17:0) (3OAS170)
   Malonyl-[acyl-carrier protein] + H+ + Pentadecanoyl-ACP (n-C15:0ACP) -> 3-Oxoheptadecanoyl-[acyl-carrier protein] + acyl carrier protein + CO2  (cytoplasm)
   Genes: SAP1_RS14805 or SAP1_RS12450 or SAP1_RS29905 or SAP1_RS18985 or SAP1_RS15360 or SAP1_RS12025 or SAP1_RS14805 or SAP1_RS14810 or SAP1_RS18960 or SAP1_RS12450 or SAP1_RS29905 or SAP1_RS18985 or SAP1_RS12445 or SAP1_RS15360 or SAP1_RS12025 or SAP1_RS00960

27. 3-oxoacyl-[acyl-carrier-protein] reductase (n-C17:0) (3OAR170)
   NADPH + H+ + 3-Oxoheptadecanoyl-[acyl-carrier protein] <-> (R)-3-Hydroxyheptadecanoyl-[acyl-carrier protein] + NADP+  (cytoplasm)
   Genes: SAP1_RS18925 or SAP1_RS36100 or SAP1_RS10165 or SAP1_RS31685 or SAP1_RS33310 or SAP1_RS34140 or SAP1_RS18390 or SAP1_RS31985 or SAP1_RS34650 or SAP1_RS12505 or SAP1_RS18925 or SAP1_RS36100 or SAP1_RS32025 or SAP1_RS10165 or SAP1_RS13080 or SAP1_RS33310 or SAP1_RS34140 or SAP1_RS30350 or SAP1_RS12505 or SAP1_RS33175 or SAP1_RS37075 or SAP1_RS05195 or SAP1_RS10165

28. enoyl-[acyl-carrier-protein] reductase (NADPH) (n-C15:0) (EAR150y)
   H+ + trans-pentadec-2-enoyl-[acyl-carrier protein] + NADPH -> Pentadecanoyl-ACP (n-C15:0ACP) + NADP+  (cytoplasm)
   Genes: SAP1_RS12040 or SAP1_RS33315

29. enoyl-[acyl-carrier-protein] reductase (NADPH) (n-C13:0) (EAR130y)
   trans-tridec-2-enoyl-[acyl-carrier protein] + H+ + NADPH -> Tridecanoyl-ACP (n-C13:0ACP) + NADP+  (cytoplasm)
   Genes: SAP1_RS12040 or SAP1_RS33315

30. enoyl-[acyl-carrier-protein] reductase (NADPH) (n-C11:0) (EAR110y)
   NADPH + trans-undec-2-enoyl-[acyl-carrier protein] + H+ -> Undecanoyl-ACP (n-C11:0ACP) + NADP+  (cytoplasm)
   Genes: SAP1_RS12040 or SAP1_RS33315

31. enoyl-[acyl-carrier-protein] reductase (NADPH) (n-C9:0) (EAR90y)
   trans-non-2-enoyl-[acyl-carrier protein] + H+ + NADPH -> Nonanoyl-ACP (n-C9:0ACP) + NADP+  (cytoplasm)
   Genes: SAP1_RS12040 or SAP1_RS33315

32. enoyl-[acyl-carrier-protein] reductase (NADPH) (n-C7:0) (EAR70y)
   NADPH + H+ + trans-hep-2-enoyl-[acyl-carrier protein] -> Heptanoyl-ACP (n-C7:0ACP) + NADP+  (cytoplasm)
   Genes: SAP1_RS12040 or SAP1_RS33315

33. enoyl-[acyl-carrier-protein] reductase (NADPH) (n-C5:0) (EAR50y)
   trans-pent-2-enoyl-[acyl-carrier protein] + NADPH + H+ -> Pentanoyl-ACP (n-C5:0ACP) + NADP+  (cytoplasm)
   Genes: SAP1_RS12040 or SAP1_RS33315

34. 3-oxoacyl-[acyl-carrier-protein] synthase (ante-iso-C7:0) (3OASai70)
   Ante-isovaleryl-ACP (ante-iso-C5:0ACP) + H+ + Malonyl-[acyl-carrier protein] -> 3-Oxoante-isoheptanoyl-[acyl-carrier protein] + acyl carrier protein + CO2  (cytoplasm)
   Genes: SAP1_RS14805 or SAP1_RS12450 or SAP1_RS29905 or SAP1_RS18985 or SAP1_RS15360 or SAP1_RS12025 or SAP1_RS14805 or SAP1_RS14810 or SAP1_RS18960 or SAP1_RS12450 or SAP1_RS29905 or SAP1_RS18985 or SAP1_RS12445 or SAP1_RS15360 or SAP1_RS12025 or SAP1_RS00960

35. 3-oxoacyl-[acyl-carrier-protein] reductase (ante-iso-C7:0) (3OARai70)
   3-Oxoante-isoheptanoyl-[acyl-carrier protein] + H+ + NADPH <-> (R)-3-Hydroxyante-isoheptanoyl-[acyl-carrier protein] + NADP+  (cytoplasm)
   Genes: SAP1_RS18925 or SAP1_RS36100 or SAP1_RS10165 or SAP1_RS31685 or SAP1_RS33310 or SAP1_RS34140 or SAP1_RS18390 or SAP1_RS31985 or SAP1_RS34650 or SAP1_RS12505 or SAP1_RS18925 or SAP1_RS36100 or SAP1_RS32025 or SAP1_RS10165 or SAP1_RS13080 or SAP1_RS33310 or SAP1_RS34140 or SAP1_RS30350 or SAP1_RS12505 or SAP1_RS33175 or SAP1_RS37075 or SAP1_RS05195 or SAP1_RS10165

36. 3-hydroxyacyl-[acyl-carrier-protein] dehydratase (ante-iso-C7:0) (3HADai70)
   (R)-3-Hydroxyante-isoheptanoyl-[acyl-carrier protein] -> trans-ante-isohep-2-enoyl-[acyl-carrier protein] + H2O  (cytoplasm)

37. enoyl-[acyl-carrier-protein] reductase (NADH) (ante-iso-C7:0) (EARai70x)
   trans-ante-isohep-2-enoyl-[acyl-carrier protein] + NADH + H+ -> Ante-isoheptanoyl-ACP (ante-iso-C7:0ACP) + NAD+  (cytoplasm)
   Genes: SAP1_RS12040 or SAP1_RS33315

38. 3-oxoacyl-[acyl-carrier-protein] synthase (ante-iso-C9:0) (3OASai90)
   Malonyl-[acyl-carrier protein] + Ante-isoheptanoyl-ACP (ante-iso-C7:0ACP) + H+ -> 3-Oxoante-isononanoyl-[acyl-carrier protein] + acyl carrier protein + CO2  (cytoplasm)
   Genes: SAP1_RS14805 or SAP1_RS12450 or SAP1_RS29905 or SAP1_RS18985 or SAP1_RS15360 or SAP1_RS12025 or SAP1_RS14805 or SAP1_RS14810 or SAP1_RS18960 or SAP1_RS12450 or SAP1_RS29905 or SAP1_RS18985 or SAP1_RS12445 or SAP1_RS15360 or SAP1_RS12025 or SAP1_RS00960

39. 3-oxoacyl-[acyl-carrier-protein] reductase (ante-iso-C9:0) (3OARai90)
   NADPH + 3-Oxoante-isononanoyl-[acyl-carrier protein] + H+ <-> (R)-3-Hydroxyante-isononanoyl-[acyl-carrier protein] + NADP+  (cytoplasm)
   Genes: SAP1_RS18925 or SAP1_RS36100 or SAP1_RS10165 or SAP1_RS31685 or SAP1_RS33310 or SAP1_RS34140 or SAP1_RS18390 or SAP1_RS31985 or SAP1_RS34650 or SAP1_RS12505 or SAP1_RS18925 or SAP1_RS36100 or SAP1_RS32025 or SAP1_RS10165 or SAP1_RS13080 or SAP1_RS33310 or SAP1_RS34140 or SAP1_RS30350 or SAP1_RS12505 or SAP1_RS33175 or SAP1_RS37075 or SAP1_RS05195 or SAP1_RS10165

40. 3-hydroxyacyl-[acyl-carrier-protein] dehydratase (ante-iso-C9:0) (3HADai90)
   (R)-3-Hydroxyante-isononanoyl-[acyl-carrier protein] -> trans-ante-isonon-2-enoyl-[acyl-carrier protein] + H2O  (cytoplasm)

41. enoyl-[acyl-carrier-protein] reductase (NADH) (ante-iso-C9:0) (EARai90x)
   H+ + trans-ante-isonon-2-enoyl-[acyl-carrier protein] + NADH -> Ante-isononanoyl-ACP (ante-iso-C9:0ACP) + NAD+  (cytoplasm)
   Genes: SAP1_RS12040 or SAP1_RS33315

42. 3-oxoacyl-[acyl-carrier-protein] synthase (ante-iso-C11:0) (3OASai110)
   Malonyl-[acyl-carrier protein] + H+ + Ante-isononanoyl-ACP (ante-iso-C9:0ACP) -> 3-Oxoante-isoundecanoyl-[acyl-carrier protein] + acyl carrier protein + CO2  (cytoplasm)
   Genes: SAP1_RS14805 or SAP1_RS12450 or SAP1_RS29905 or SAP1_RS18985 or SAP1_RS15360 or SAP1_RS12025 or SAP1_RS14805 or SAP1_RS14810 or SAP1_RS18960 or SAP1_RS12450 or SAP1_RS29905 or SAP1_RS18985 or SAP1_RS12445 or SAP1_RS15360 or SAP1_RS12025 or SAP1_RS00960

43. 3-oxoacyl-[acyl-carrier-protein] reductase (ante-iso-C11:0) (3OARai110)
   NADPH + 3-Oxoante-isoundecanoyl-[acyl-carrier protein] + H+ <-> NADP+ + (R)-3-Hydroxyante-isoundecanoyl-[acyl-carrier protein]  (cytoplasm)
   Genes: SAP1_RS18925 or SAP1_RS36100 or SAP1_RS10165 or SAP1_RS31685 or SAP1_RS33310 or SAP1_RS34140 or SAP1_RS18390 or SAP1_RS31985 or SAP1_RS34650 or SAP1_RS12505 or SAP1_RS18925 or SAP1_RS36100 or SAP1_RS32025 or SAP1_RS10165 or SAP1_RS13080 or SAP1_RS33310 or SAP1_RS34140 or SAP1_RS30350 or SAP1_RS12505 or SAP1_RS33175 or SAP1_RS37075 or SAP1_RS05195 or SAP1_RS10165

44. 3-hydroxyacyl-[acyl-carrier-protein] dehydratase (ante-iso-C11:0) (3HADai110)
   (R)-3-Hydroxyante-isoundecanoyl-[acyl-carrier protein] -> trans-ante-isoundec-2-enoyl-[acyl-carrier protein] + H2O  (cytoplasm)

45. enoyl-[acyl-carrier-protein] reductase (NADH) (ante-iso-C11:0) (EARai110x)
   H+ + NADH + trans-ante-isoundec-2-enoyl-[acyl-carrier protein] -> NAD+ + Ante-isoundecanoyl-ACP (ante-iso-C11:0ACP)  (cytoplasm)
   Genes: SAP1_RS12040 or SAP1_RS33315

46. 3-oxoacyl-[acyl-carrier-protein] synthase (ante-iso-C13:0) (3OASai130)
   Malonyl-[acyl-carrier protein] + Ante-isoundecanoyl-ACP (ante-iso-C11:0ACP) + H+ -> 3-Oxoante-isotridecanoyl-[acyl-carrier protein] + acyl carrier protein + CO2  (cytoplasm)
   Genes: SAP1_RS14805 or SAP1_RS12450 or SAP1_RS29905 or SAP1_RS18985 or SAP1_RS15360 or SAP1_RS12025 or SAP1_RS14805 or SAP1_RS14810 or SAP1_RS18960 or SAP1_RS12450 or SAP1_RS29905 or SAP1_RS18985 or SAP1_RS12445 or SAP1_RS15360 or SAP1_RS12025 or SAP1_RS00960

47. 3-oxoacyl-[acyl-carrier-protein] reductase (ante-iso-C13:0) (3OARai130)
   H+ + NADPH + 3-Oxoante-isotridecanoyl-[acyl-carrier protein] <-> (R)-3-Hydroxyante-isotridecanoyl-[acyl-carrier protein] + NADP+  (cytoplasm)
   Genes: SAP1_RS18925 or SAP1_RS36100 or SAP1_RS10165 or SAP1_RS31685 or SAP1_RS33310 or SAP1_RS34140 or SAP1_RS18390 or SAP1_RS31985 or SAP1_RS34650 or SAP1_RS12505 or SAP1_RS18925 or SAP1_RS36100 or SAP1_RS32025 or SAP1_RS10165 or SAP1_RS13080 or SAP1_RS33310 or SAP1_RS34140 or SAP1_RS30350 or SAP1_RS12505 or SAP1_RS33175 or SAP1_RS37075 or SAP1_RS05195 or SAP1_RS10165

48. 3-hydroxyacyl-[acyl-carrier-protein] dehydratase (ante-iso-C13:0) (3HADai130)
   (R)-3-Hydroxyante-isotridecanoyl-[acyl-carrier protein] -> H2O + trans-ante-isotridec-2-enoyl-[acyl-carrier protein]  (cytoplasm)

49. enoyl-[acyl-carrier-protein] reductase (NADH) (ante-iso-C13:0) (EARai130x)
   trans-ante-isotridec-2-enoyl-[acyl-carrier protein] + H+ + NADH -> Ante-isotridecanoyl-ACP (ante-iso-C13:0ACP) + NAD+  (cytoplasm)
   Genes: SAP1_RS12040 or SAP1_RS33315

50. 3-oxoacyl-[acyl-carrier-protein] synthase (ante-iso-C15:0) (3OASai150)
   Ante-isotridecanoyl-ACP (ante-iso-C13:0ACP) + H+ + Malonyl-[acyl-carrier protein] -> 3-Oxoante-isopentadecanoyl-[acyl-carrier protein] + acyl carrier protein + CO2  (cytoplasm)
   Genes: SAP1_RS14805 or SAP1_RS12450 or SAP1_RS29905 or SAP1_RS18985 or SAP1_RS15360 or SAP1_RS12025 or SAP1_RS14805 or SAP1_RS14810 or SAP1_RS18960 or SAP1_RS12450 or SAP1_RS29905 or SAP1_RS18985 or SAP1_RS12445 or SAP1_RS15360 or SAP1_RS12025 or SAP1_RS00960

51. 3-oxoacyl-[acyl-carrier-protein] reductase (ante-iso-C15:0) (3OARai150)
   NADPH + 3-Oxoante-isopentadecanoyl-[acyl-carrier protein] + H+ <-> (R)-3-Hydroxyante-isopentadecanoyl-[acyl-carrier protein] + NADP+  (cytoplasm)
   Genes: SAP1_RS18925 or SAP1_RS36100 or SAP1_RS10165 or SAP1_RS31685 or SAP1_RS33310 or SAP1_RS34140 or SAP1_RS18390 or SAP1_RS31985 or SAP1_RS34650 or SAP1_RS12505 or SAP1_RS18925 or SAP1_RS36100 or SAP1_RS32025 or SAP1_RS10165 or SAP1_RS13080 or SAP1_RS33310 or SAP1_RS34140 or SAP1_RS30350 or SAP1_RS12505 or SAP1_RS33175 or SAP1_RS37075 or SAP1_RS05195 or SAP1_RS10165

52. 3-hydroxyacyl-[acyl-carrier-protein] dehydratase (ante-iso-C15:0) (3HADai150)
   (R)-3-Hydroxyante-isopentadecanoyl-[acyl-carrier protein] -> H2O + trans-ante-isopentadec-2-enoyl-[acyl-carrier protein]  (cytoplasm)

53. enoyl-[acyl-carrier-protein] reductase (NADH) (ante-iso-C15:0) (EARai150x)
   trans-ante-isopentadec-2-enoyl-[acyl-carrier protein] + NADH + H+ -> Ante-isopentadecanoyl-ACP (ante-iso-C15:0ACP) + NAD+  (cytoplasm)
   Genes: SAP1_RS12040 or SAP1_RS33315

54. 3-oxoacyl-[acyl-carrier-protein] synthase (ante-iso-C17:0) (3OASai170)
   Malonyl-[acyl-carrier protein] + H+ + Ante-isopentadecanoyl-ACP (ante-iso-C15:0ACP) -> 3-Oxoante-isoheptadecanoyl-[acyl-carrier protein] + acyl carrier protein + CO2  (cytoplasm)
   Genes: SAP1_RS14805 or SAP1_RS12450 or SAP1_RS29905 or SAP1_RS18985 or SAP1_RS15360 or SAP1_RS12025 or SAP1_RS14805 or SAP1_RS14810 or SAP1_RS18960 or SAP1_RS12450 or SAP1_RS29905 or SAP1_RS18985 or SAP1_RS12445 or SAP1_RS15360 or SAP1_RS12025 or SAP1_RS00960

55. 3-oxoacyl-[acyl-carrier-protein] reductase (ante-iso-C17:0) (3OARai170)
   3-Oxoante-isoheptadecanoyl-[acyl-carrier protein] + H+ + NADPH <-> NADP+ + (R)-3-Hydroxyante-isoheptadecanoyl-[acyl-carrier protein]  (cytoplasm)
   Genes: SAP1_RS18925 or SAP1_RS36100 or SAP1_RS10165 or SAP1_RS31685 or SAP1_RS33310 or SAP1_RS34140 or SAP1_RS18390 or SAP1_RS31985 or SAP1_RS34650 or SAP1_RS12505 or SAP1_RS18925 or SAP1_RS36100 or SAP1_RS32025 or SAP1_RS10165 or SAP1_RS13080 or SAP1_RS33310 or SAP1_RS34140 or SAP1_RS30350 or SAP1_RS12505 or SAP1_RS33175 or SAP1_RS37075 or SAP1_RS05195 or SAP1_RS10165

56. 3-hydroxyacyl-[acyl-carrier-protein] dehydratase (ante-iso-C17:0) (3HADai170)
   (R)-3-Hydroxyante-isoheptadecanoyl-[acyl-carrier protein] -> H2O + trans-ante-isoheptadec-2-enoyl-[acyl-carrier protein]  (cytoplasm)

57. enoyl-[acyl-carrier-protein] reductase (NADH) (ante-iso-C17:0) (EARai170x)
   trans-ante-isoheptadec-2-enoyl-[acyl-carrier protein] + NADH + H+ -> NAD+ + Ante-isoheptadecanoyl-ACP (ante-iso-C17:0ACP)  (cytoplasm)
   Genes: SAP1_RS12040 or SAP1_RS33315

58. enoyl-[acyl-carrier-protein] reductase (NADPH) (ante-iso-C17:0) (EARai170y)
   trans-ante-isoheptadec-2-enoyl-[acyl-carrier protein] + NADPH + H+ -> Ante-isoheptadecanoyl-ACP (ante-iso-C17:0ACP) + NADP+  (cytoplasm)
   Genes: SAP1_RS12040 or SAP1_RS33315

59. enoyl-[acyl-carrier-protein] reductase (NADPH) (ante-iso-C15:0) (EARai150y)
   trans-ante-isopentadec-2-enoyl-[acyl-carrier protein] + NADPH + H+ -> NADP+ + Ante-isopentadecanoyl-ACP (ante-iso-C15:0ACP)  (cytoplasm)
   Genes: SAP1_RS12040 or SAP1_RS33315

60. enoyl-[acyl-carrier-protein] reductase (NADPH) (ante-iso-C13:0) (EARai130y)
   trans-ante-isotridec-2-enoyl-[acyl-carrier protein] + NADPH + H+ -> NADP+ + Ante-isotridecanoyl-ACP (ante-iso-C13:0ACP)  (cytoplasm)
   Genes: SAP1_RS12040 or SAP1_RS33315

61. enoyl-[acyl-carrier-protein] reductase (NADPH) (ante-iso-C11:0) (EARai110y)
   NADPH + trans-ante-isoundec-2-enoyl-[acyl-carrier protein] + H+ -> NADP+ + Ante-isoundecanoyl-ACP (ante-iso-C11:0ACP)  (cytoplasm)
   Genes: SAP1_RS12040 or SAP1_RS33315

62. enoyl-[acyl-carrier-protein] reductase (NADPH) (ante-iso-C9:0) (EARai90y)
   trans-ante-isonon-2-enoyl-[acyl-carrier protein] + NADPH + H+ -> Ante-isononanoyl-ACP (ante-iso-C9:0ACP) + NADP+  (cytoplasm)
   Genes: SAP1_RS12040 or SAP1_RS33315

63. enoyl-[acyl-carrier-protein] reductase (NADPH) (ante-iso-C7:0) (EARai70y)
   trans-ante-isohep-2-enoyl-[acyl-carrier protein] + H+ + NADPH -> NADP+ + Ante-isoheptanoyl-ACP (ante-iso-C7:0ACP)  (cytoplasm)
   Genes: SAP1_RS12040 or SAP1_RS33315

64. 3-oxoacyl-[acyl-carrier-protein] synthase (iso-C6:0) (3OASi60)
   Malonyl-[acyl-carrier protein] + Isobutyryl-ACP (iso-C4:0ACP) + H+ -> 3-Oxoisohexanoyl-[acyl-carrier protein] + acyl carrier protein + CO2  (cytoplasm)
   Genes: SAP1_RS14805 or SAP1_RS12450 or SAP1_RS29905 or SAP1_RS18985 or SAP1_RS15360 or SAP1_RS12025 or SAP1_RS14805 or SAP1_RS14810 or SAP1_RS18960 or SAP1_RS12450 or SAP1_RS29905 or SAP1_RS18985 or SAP1_RS12445 or SAP1_RS15360 or SAP1_RS12025 or SAP1_RS00960

65. 3-oxoacyl-[acyl-carrier-protein] reductase (iso-C6:0) (3OARi60)
   3-Oxoisohexanoyl-[acyl-carrier protein] + H+ + NADPH <-> NADP+ + (R)-3-Hydroxyisohexanoyl-[acyl-carrier protein]  (cytoplasm)
   Genes: SAP1_RS18925 or SAP1_RS36100 or SAP1_RS10165 or SAP1_RS31685 or SAP1_RS33310 or SAP1_RS34140 or SAP1_RS18390 or SAP1_RS31985 or SAP1_RS34650 or SAP1_RS12505 or SAP1_RS18925 or SAP1_RS36100 or SAP1_RS32025 or SAP1_RS10165 or SAP1_RS13080 or SAP1_RS33310 or SAP1_RS34140 or SAP1_RS30350 or SAP1_RS12505 or SAP1_RS33175 or SAP1_RS37075 or SAP1_RS05195 or SAP1_RS10165

66. 3-hydroxyacyl-[acyl-carrier-protein] dehydratase (iso-C6:0) (3HADi60)
   (R)-3-Hydroxyisohexanoyl-[acyl-carrier protein] -> H2O + trans-isohex-2-enoyl-[acyl-carrier protein]  (cytoplasm)

67. enoyl-[acyl-carrier-protein] reductase (NADH) (iso-C6:0) (EARi60x)
   H+ + trans-isohex-2-enoyl-[acyl-carrier protein] + NADH -> Isohexanoyl-ACP (iso-C6:0ACP) + NAD+  (cytoplasm)
   Genes: SAP1_RS12040 or SAP1_RS33315

68. 3-oxoacyl-[acyl-carrier-protein] synthase (iso-C8:0) (3OASi80)
   Malonyl-[acyl-carrier protein] + Isohexanoyl-ACP (iso-C6:0ACP) + H+ -> 3-Oxoisooctanoyl-[acyl-carrier protein] + acyl carrier protein + CO2  (cytoplasm)
   Genes: SAP1_RS14805 or SAP1_RS12450 or SAP1_RS29905 or SAP1_RS18985 or SAP1_RS15360 or SAP1_RS12025 or SAP1_RS14805 or SAP1_RS14810 or SAP1_RS18960 or SAP1_RS12450 or SAP1_RS29905 or SAP1_RS18985 or SAP1_RS12445 or SAP1_RS15360 or SAP1_RS12025 or SAP1_RS00960

69. 3-oxoacyl-[acyl-carrier-protein] reductase (iso-C8:0) (3OARi80)
   3-Oxoisooctanoyl-[acyl-carrier protein] + NADPH + H+ <-> (R)-3-Hydroxyisooctanoyl-[acyl-carrier protein] + NADP+  (cytoplasm)
   Genes: SAP1_RS18925 or SAP1_RS36100 or SAP1_RS10165 or SAP1_RS31685 or SAP1_RS33310 or SAP1_RS34140 or SAP1_RS18390 or SAP1_RS31985 or SAP1_RS34650 or SAP1_RS12505 or SAP1_RS18925 or SAP1_RS36100 or SAP1_RS32025 or SAP1_RS10165 or SAP1_RS13080 or SAP1_RS33310 or SAP1_RS34140 or SAP1_RS30350 or SAP1_RS12505 or SAP1_RS33175 or SAP1_RS37075 or SAP1_RS05195 or SAP1_RS10165

70. 3-hydroxyacyl-[acyl-carrier-protein] dehydratase (iso-C8:0) (3HADi80)
   (R)-3-Hydroxyisooctanoyl-[acyl-carrier protein] -> trans-isooct-2-enoyl-[acyl-carrier protein] + H2O  (cytoplasm)

71. enoyl-[acyl-carrier-protein] reductase (NADH) (iso-C8:0) (EARi80x)
   trans-isooct-2-enoyl-[acyl-carrier protein] + H+ + NADH -> Isooctanoyl-ACP (iso-C8:0ACP) + NAD+  (cytoplasm)
   Genes: SAP1_RS12040 or SAP1_RS33315

72. 3-oxoacyl-[acyl-carrier-protein] synthase (iso-C10:0) (3OASi100)
   Malonyl-[acyl-carrier protein] + Isooctanoyl-ACP (iso-C8:0ACP) + H+ -> 3-Oxoisodecanoyl-[acyl-carrier protein] + acyl carrier protein + CO2  (cytoplasm)
   Genes: SAP1_RS14805 or SAP1_RS12450 or SAP1_RS29905 or SAP1_RS18985 or SAP1_RS15360 or SAP1_RS12025 or SAP1_RS14805 or SAP1_RS14810 or SAP1_RS18960 or SAP1_RS12450 or SAP1_RS29905 or SAP1_RS18985 or SAP1_RS12445 or SAP1_RS15360 or SAP1_RS12025 or SAP1_RS00960

73. 3-oxoacyl-[acyl-carrier-protein] reductase (iso-C10:0) (3OARi100)
   H+ + 3-Oxoisodecanoyl-[acyl-carrier protein] + NADPH <-> (R)-3-Hydroxyisodecanoyl-[acyl-carrier protein] + NADP+  (cytoplasm)
   Genes: SAP1_RS18925 or SAP1_RS36100 or SAP1_RS10165 or SAP1_RS31685 or SAP1_RS33310 or SAP1_RS34140 or SAP1_RS18390 or SAP1_RS31985 or SAP1_RS34650 or SAP1_RS12505 or SAP1_RS18925 or SAP1_RS36100 or SAP1_RS32025 or SAP1_RS10165 or SAP1_RS13080 or SAP1_RS33310 or SAP1_RS34140 or SAP1_RS30350 or SAP1_RS12505 or SAP1_RS33175 or SAP1_RS37075 or SAP1_RS05195 or SAP1_RS10165

74. 3-hydroxyacyl-[acyl-carrier-protein] dehydratase (iso-C10:0) (3HADi100)
   (R)-3-Hydroxyisodecanoyl-[acyl-carrier protein] -> trans-isodec-2-enoyl-[acyl-carrier protein] + H2O  (cytoplasm)

75. enoyl-[acyl-carrier-protein] reductase (NADH) (iso-C10:0) (EARi100x)
   trans-isodec-2-enoyl-[acyl-carrier protein] + H+ + NADH -> Isodecanoyl-ACP (iso-C10:0ACP) + NAD+  (cytoplasm)
   Genes: SAP1_RS12040 or SAP1_RS33315

76. 3-oxoacyl-[acyl-carrier-protein] synthase (iso-C12:0) (3OASi120)
   Malonyl-[acyl-carrier protein] + Isodecanoyl-ACP (iso-C10:0ACP) + H+ -> 3-Oxoisododecanoyl-[acyl-carrier protein] + acyl carrier protein + CO2  (cytoplasm)
   Genes: SAP1_RS14805 or SAP1_RS12450 or SAP1_RS29905 or SAP1_RS18985 or SAP1_RS15360 or SAP1_RS12025 or SAP1_RS14805 or SAP1_RS14810 or SAP1_RS18960 or SAP1_RS12450 or SAP1_RS29905 or SAP1_RS18985 or SAP1_RS12445 or SAP1_RS15360 or SAP1_RS12025 or SAP1_RS00960

77. 3-oxoacyl-[acyl-carrier-protein] reductase (iso-C12:0) (3OARi120)
   NADPH + 3-Oxoisododecanoyl-[acyl-carrier protein] + H+ <-> NADP+ + (R)-3-Hydroxyisododecanoyl-[acyl-carrier protein]  (cytoplasm)
   Genes: SAP1_RS18925 or SAP1_RS36100 or SAP1_RS10165 or SAP1_RS31685 or SAP1_RS33310 or SAP1_RS34140 or SAP1_RS18390 or SAP1_RS31985 or SAP1_RS34650 or SAP1_RS12505 or SAP1_RS18925 or SAP1_RS36100 or SAP1_RS32025 or SAP1_RS10165 or SAP1_RS13080 or SAP1_RS33310 or SAP1_RS34140 or SAP1_RS30350 or SAP1_RS12505 or SAP1_RS33175 or SAP1_RS37075 or SAP1_RS05195 or SAP1_RS10165

78. 3-hydroxyacyl-[acyl-carrier-protein] dehydratase (iso-C12:0) (3HADi120)
   (R)-3-Hydroxyisododecanoyl-[acyl-carrier protein] -> trans-isododec-2-enoyl-[acyl-carrier protein] + H2O  (cytoplasm)

79. enoyl-[acyl-carrier-protein] reductase (NADH) (iso-C12:0) (EARi120x)
   trans-isododec-2-enoyl-[acyl-carrier protein] + NADH + H+ -> Isododecanoyl-ACP (iso-C12:0ACP) + NAD+  (cytoplasm)
   Genes: SAP1_RS12040 or SAP1_RS33315

80. 3-oxoacyl-[acyl-carrier-protein] synthase (iso-C14:0) (3OASi140)
   Isododecanoyl-ACP (iso-C12:0ACP) + Malonyl-[acyl-carrier protein] + H+ -> 3-Oxoisotetradecanoyl-[acyl-carrier protein] + acyl carrier protein + CO2  (cytoplasm)
   Genes: SAP1_RS14805 or SAP1_RS12450 or SAP1_RS29905 or SAP1_RS18985 or SAP1_RS15360 or SAP1_RS12025 or SAP1_RS14805 or SAP1_RS14810 or SAP1_RS18960 or SAP1_RS12450 or SAP1_RS29905 or SAP1_RS18985 or SAP1_RS12445 or SAP1_RS15360 or SAP1_RS12025 or SAP1_RS00960